KBase model GCF_001307545.1: Benzoate degradation
Organism: Mycolicibacterium fortuitum
3 reactions and 8 genes.
The model file names no subsystems; reactions are grouped by the subsystem or pathway that their identifiers have in BiGG, VMH, KEGG or MetaCyc, so a group may be only a fragment of its pathway.

1. (S)-3-Hydroxybutanoyl-CoA:NADP+ oxidoreductase (rxn01452_c0), EC 1.1.1.157
   NADP + (S)-3-Hydroxybutyryl-CoA <-> NADPH + H+ + Acetoacetyl-CoA  (cytosol)
   Genes: XA26_RS25525 and XA26_RS00530 and XA26_RS01980
   KEGG R01976

2. 4-Carboxymuconolactone carboxy-lyase (rxn02483_c0), EC 4.1.1.44
   H+ + 4-Carboxymuconolactone -> CO2 + 3-oxoadipate-enol-lactone  (cytosol)
   Genes: XA26_RS13510 and XA26_RS26740 and XA26_RS26060
   KEGG R03470

3. 4-Carboxymethylbut-3-en-4-olide enol-lactonohydrolase (rxn02144_c0), EC 3.1.1.24
   H2O + 3-oxoadipate-enol-lactone -> H+ + 3-Oxoadipate  (cytosol)
   Genes: XA26_RS03510 and XA26_RS27590
   KEGG R02991